One subsystem of AGORA2 Bacillus cereus BAG6O 1, a genome-scale metabolic model of Bacillus cereus BAG6O 1, version 2.01: 11 reactions and 9 genes.

- Water + 1D-myo-inositol 1-phosphate(2-) => myo-inositol + hydrogenphosphate in the cytosol. Myo-Inositol 1-Phosphatase (EC 3.1.3.25), encoded by IEK_RS07940.
- myo-inositol + Nicotinamide adenine dinucleotide => 2-Inosose + proton + Nicotinamide adenine dinucleotide - reduced in the cytosol. inositol 2 dehydrogenase (EC 1.1.1.18), encoded by WP_001101862.1.
- 2-Inosose => D-2,3-Diketo 4-deoxy-epi-inositol + Water in the cytosol. 2-Inosose dehydratase (EC 4.2.1.44), encoded by IEK_RS26435.
- D-2,3-Diketo 4-deoxy-epi-inositol + Water => 2-deoxy-5-keto-D-gluconic acid + proton in the cytosol. D-2,3-Diketo 4-deoxy-epi-inositol dehydratase (EC 3.7.1), encoded by IEK_RS26430.
- 5-Deoxy glucuronic acid <=> 2-deoxy-5-keto-D-gluconic acid in the cytosol. 5-deoxy-glucuronate isomerase (EC 5.3.1.-) (EC 5.3.1.30), encoded by WP_000900815.1 or IEK_RS26445.
- ATP + 2-deoxy-5-keto-D-gluconic acid => ADP + 6-phosphonato-5-dehydro-2-deoxy-D-gluconate(3-) + proton in the cytosol. 2-Deoxy-5-Keto-D-gluconate kinase (EC 2.7.1.92), encoded by IEK_RS26420 and (IEK_RS26445 or WP_000900815.1).
- 6-phosphonato-5-dehydro-2-deoxy-D-gluconate(3-) => Dihydroxyacetone phosphate + 3-oxopropanoate in the cytosol. 2-Deoxy-5-keto-D-gluconate 6-phosphate aldolase (EC 4.1.2.29), encoded by IEK_RS26440.
- D-2,3-Diketo 4-deoxy-epi-inositol + Water => 5-Deoxy glucuronic acid + proton in the cytosol. D-2,3-Dikety 4-deoxy-epi-inisitol dehydratase (EC 3.7.1.22), encoded by IEK_RS26430.
- Water + 1D-myo-inositol 3-phosphate(2-) => myo-inositol + hydrogenphosphate in the cytosol. Myo-Inositol 3-Phosphatase (EC 3.1.3.25), encoded by IEK_RS07940.
- Water + 1D-myo-inositol 4-phosphate(2-) => myo-inositol + hydrogenphosphate in the cytosol. Myo-Inositol 4-Phosphatase (EC 3.1.3.25), encoded by IEK_RS07940.
- ATP + 1-phosphatidyl-1D-myo-inositol 4-phosphate(3-) <=> ADP + proton + phosphatidylinositol 4,5-bisphosphate in the cytosol. ATP:1-phosphatidyl-1D-myo-inositol-4-phosphate 5-phosphotransferase, encoded by WP_000836652.1.

Genes: IEK_RS26435, WP_000900815.1, IEK_RS26445, IEK_RS26420, IEK_RS26440, IEK_RS26430, WP_001101862.1, IEK_RS07940, WP_000836652.1

Subsystem: Inositol phosphate metabolism